Rectum.out.p_ctg.gfa.seq.fa.len.circular.fa.160 (ParkinsonLab/ChickenGIT_modeling): PEPTIDOGLYCANSYN-PWY2
Organism: an organism or community that the file does not name
11 reactions and 8 genes.

- Phosphoenolpyruvate + UDP-N-acetylglucosamine => Phosphate + UDP-N-acetylglucosamine enolpyruvate in the cytosol. Phosphoenolpyruvate:UDP-N-acetyl-D-glucosamine 1-carboxyvinyl-transferase (EC 2.5.1.7), encoded by Rectum_out_p_ctg_gfa_seq_fa_len_circular_1625380_1626630. KEGG R00660; MetaNetX MNXR105032.
- H+ + NADH + UDP-N-acetylglucosamine enolpyruvate => NAD + UDP-MurNAc in the cytosol. UDP-N-acetylmuramate:NADP+ oxidoreductase (EC 1.3.1.98, 1.1.1.158), encoded by Rectum_out_p_ctg_gfa_seq_fa_len_circular_1202715_1201831. MetaNetX MNXR108012.
- ATP + L-Alanine + UDP-MurNAc => ADP + Phosphate + H+ + UDP-N-acetylmuramoyl-L-alanine in the cytosol. UDP-N-acetylmuramate:L-alanine ligase (ADP-forming) (EC 6.3.2.8), encoded by Rectum_out_p_ctg_gfa_seq_fa_len_circular_747213_745879. MetaNetX MNXR105039.
- ATP + D-Glutamate + UDP-N-acetylmuramoyl-L-alanine => ADP + Phosphate + H+ + UDP-N-acetylmuramoyl-L-alanyl-D-glutamate in the cytosol. UDP-N-acetylmuramoyl-L-alanine:D-glutamate ligase(ADP-forming) (EC 6.3.2.9), encoded by Rectum_out_p_ctg_gfa_seq_fa_len_circular_1188392_1187028. KEGG R02783; MetaNetX MNXR105038.
- ATP + meso-2,6-Diaminopimelate + UDP-N-acetylmuramoyl-L-alanyl-D-glutamate => ADP + Phosphate + H+ + UDP-N-acetylmuramoyl-L-alanyl-D-gamma-glutamyl-meso-2-6-diaminopimelate in the cytosol. UDP-N-acetylmuramoyl-L-alanyl-D-glutamate:(L)-meso-2,6-diaminoheptanedioate gamma-ligase (ADP-forming) (EC 6.3.2.13), encoded by Rectum_out_p_ctg_gfa_seq_fa_len_circular_228588_230045. KEGG R02788; MetaNetX MNXR107722.
- H+ + NADPH + UDP-N-acetylglucosamine enolpyruvate => NADP + UDP-MurNAc in the cytosol. UDP-N-acetylmuramate:NADP+ oxidoreductase (EC 1.3.1.98, 1.1.1.158), encoded by Rectum_out_p_ctg_gfa_seq_fa_len_circular_1202715_1201831. MetaNetX MNXR105041.
- ATP + 2 D-Alanine => ADP + Phosphate + H+ + Ala-Ala in the cytosol. D-AlanineD-Alanine ligase (ADP-forming) (EC 6.3.2.4), encoded by Rectum_out_p_ctg_gfa_seq_fa_len_circular_1618082_1616961. KEGG R01150; MetaNetX MNXR95678.
- Undecaprenylphosphate + UDPMurAc(oyl-L-Ala-D-gamma-Glu-L-Lys-D-Ala-D-Ala) <=> UMP + MurAc(oyl-L-Ala-D-gamma-Glu-L-Lys-D-Ala-D-Ala)-diphospho- undecaprenol in the cytosol. UDPMurAc(oyl-L-Ala-D-gamma-Glu-L-Lys-D-Ala-D-Ala):undecaprenyl-phosphate phospho-N-acetylmuramoyl-pentapeptide-transferase (EC 2.7.8.13), encoded by Rectum_out_p_ctg_gfa_seq_fa_len_circular_230113_231027.
- Undecaprenylphosphate + UDP-N-acetylmuramoyl-L-alanyl-D-glutamyl-6-carboxy-L-lysyl-D-alanyl- D-alanine <=> UMP + Undecaprenyl-diphospho-N-acetylmuramoyl-L-alanyl-D-glutamyl-meso-2-6-diaminopimeloyl-D-alanyl-D-alanine in the cytosol. UDP-N-acetylmuramoyl-L-alanyl-gamma-D-glutamyl-meso-2,6-diaminopimeloyl-D-alanyl-D-alanine:undecaprenyl-phosphate phospho-N-acetylmuramoyl-pentapeptide-transferase (EC 2.7.8.13), encoded by Rectum_out_p_ctg_gfa_seq_fa_len_circular_230113_231027.
- UDP-N-acetylglucosamine + Undecaprenyl-diphospho-N-acetylmuramoyl-L-alanyl-D-glutamyl-meso-2-6-diaminopimeloyl-D-alanyl-D-alanine <=> UDP + Undecaprenyl-diphospho-N-acetylmuramoyl--N-acetylglucosamine-L-ala-D-glu-meso-2-6-diaminopimeloyl-D-ala-D-ala in the cytosol. UDP-N-acetyl-D-glucosamine:undecaprenyl-diphospho-N-acetylmuramoyl-L-alanyl-gamma-D-glutamyl-meso-2,6-diaminopimeloyl-D-alanyl-D-alanine 4-beta-N-acetylglucosaminlytransferase (EC 2.4.1.227), encoded by Rectum_out_p_ctg_gfa_seq_fa_len_circular_232240_233331.
- UDP-N-acetylglucosamine + MurAc(oyl-L-Ala-D-gamma-Glu-L-Lys-D-Ala-D-Ala)-diphospho- undecaprenol <=> UDP + Undecaprenyl-diphospho-N-acetylmuramoyl-(N-acetylglucosamine)-L-alanyl-gamma-D-glutamyl-L-lysyl-D-alanyl-D-alanine in the cytosol. UDP-N-acetyl-D-glucosamine:N-acetyl-alpha-D-muramyl(oyl-L-Ala-gamma-D-Glu-L-Lys-D-Ala-D-Ala)-diphosphoundecaprenol 4-beta-N-acetylglucosaminlytransferase (EC 2.4.1.227), encoded by Rectum_out_p_ctg_gfa_seq_fa_len_circular_232240_233331. KEGG R05662, R06173; MetaNetX MNXR105036.

Genes: Rectum_out_p_ctg_gfa_seq_fa_len_circular_1625380_1626630, Rectum_out_p_ctg_gfa_seq_fa_len_circular_1618082_1616961, Rectum_out_p_ctg_gfa_seq_fa_len_circular_1188392_1187028, Rectum_out_p_ctg_gfa_seq_fa_len_circular_228588_230045, Rectum_out_p_ctg_gfa_seq_fa_len_circular_1202715_1201831, Rectum_out_p_ctg_gfa_seq_fa_len_circular_747213_745879, Rectum_out_p_ctg_gfa_seq_fa_len_circular_232240_233331, Rectum_out_p_ctg_gfa_seq_fa_len_circular_230113_231027